Burkholderia xenovorans LB400 SEED model (ModelSEED/ProjectNotebooks): Proline, 4-hydroxyproline uptake and utilization
Organism: Paraburkholderia xenovorans LB400
8 reactions and 8 genes.

reaction | equation | compartment | EC | gene rule | PMID
L-Glutamate 5-semialdehyde:NAD+ oxidoreductase | H2O + NAD + L-Glutamate5-semialdehyde ⇌ NADH + L-Glutamate + 2 H+ | cytosol | 1.5.1.12 | peg.8066 | -
Proline dehydrogenase | FAD + L-Proline ⇌ FADH2 + 1-Pyrroline-5-carboxylate | cytosol | 1.5.99.8 | peg.8066 | -
D-Proline:oxygen oxidoreductase (deaminating) | O2 + D-Proline → H2O2 + 1-Pyrroline-2-carboxylate | cytosol | 1.4.3.3 | peg.8564 | -
L-Proline,2-oxoglutarate:oxygen oxidoreductase (4-hydroxylating) | O2 + 2-Oxoglutarate + L-Proline → CO2 + Succinate + trans-4-Hydroxy-L-proline | cytosol | 1.14.11.2 | (peg.1303) or (peg.6824) | -
trans-4-Hydroxy-L-proline 2-epimerase | trans-4-Hydroxy-L-proline ⇌ cis-4-Hydroxy-D-proline | cytosol | 5.1.1.8 | (peg.1517) or (peg.8563) | -
cis-4-Hydroxy-D-proline:oxygen oxidoreductase (deaminating) | O2 + cis-4-Hydroxy-D-proline → H2O2 + 1-Pyrroline-4-hydroxy-2-carboxylate | cytosol | 1.4.3.3 | peg.8564 | -
1-Pyrroline-4-hydroxy-2-carboxylate aminohydrolase (decyclizing) | H2O + H+ + 1-Pyrroline-4-hydroxy-2-carboxylate ⇌ NH3 + 2,5-Dioxopentanoate | cytosol | 3.5.4.22 | (peg.1515) or (peg.8562) | -
trans-4-Hydroxy-L-proline:NAD+ oxidoreductase | FAD + trans-4-Hydroxy-L-proline ⇌ FADH2 + 3-Hydroxy-L-1-pyrroline-5-carboxylate | cytosol | 1.5.1.12 | peg.8066 | -